Cysteine and methionine metabolism in an organism or community that the file does not name
Subsystem of Model Exported from COBRA Toolbox (emilpaulitz/PCM), a genome-scale metabolic model of an organism or community that the file does not name. It holds 24 reactions and 15 genes.

- Adenosine 5-triphosphate + Aspartate => Adenosine 5-diphosphate + Aspartyl-4-phosphate in the chloroplast. ATP:L-aspartate 4-phosphotransferase (EC 2.7.2.4), encoded by ATZin9_1G37800 or ATZin9_3G11120 or ATZin9_5G21120.
- NADP+ + Orthophosphate + Aspartate 4-semialdehyde <=> NADPH + H+, proton + Aspartyl-4-phosphate in the chloroplast. L-Aspartate-4-semialdehyde:NADP+ oxidoreductase (phosphorylating) (EC 1.2.1.11), no gene assigned.
- alpha-Ketoglutarate, 2-Oxoglutarate + H+, proton + Cysteine <=> Glutamate + Mercaptopyruvate in the chloroplast. L-Cysteine:2-oxoglutarate aminotransferase (EC 2.6.1.1), encoded by ATZin9_2G23190 or ATZin9_4G39400.
- alpha-Ketoglutarate, 2-Oxoglutarate + O-Phosphoserine <=> Glutamate + 3-Phosphohydroxypyruvate in the chloroplast. 3-Phosphoserine:2-oxoglutarate aminotransferase (EC 2.6.1.52), encoded by ATZin9_2G18930 or ATZin9_4G42990.
- NAD+ + 3-Phosphoglycerate <=> NADH + H+, proton + 3-Phosphohydroxypyruvate in the chloroplast. 3-Phospho-D-glycerate:NAD+ 2-oxidoreductase (EC 1.1.1.95), encoded by ATZin9_1G26370 or ATZin9_3G28720 or ATZin9_4G41580.
- NAD+ + Homoserine <=> NADH + H+, proton + Aspartate 4-semialdehyde in the chloroplast. L-Homoserine:NAD+ oxidoreductase (EC 1.1.1.3), encoded by ATZin9_1G37800.
- NADP+ + Homoserine <=> NADPH + H+, proton + Aspartate 4-semialdehyde in the chloroplast. L-homoserine:NADP+ oxidoreductase (EC 1.1.1.3), encoded by ATZin9_1G37800.
- H+, proton + Hydrosulfide + O-Phosphoserine => Orthophosphate + Cysteine in the chloroplast. O-phospho-L-serine:hydrogen-sulfide 2-amino-2-carboxyethyltransferase (EC 2.5.1.47), encoded by ATZin9_2G43820.
- Cysteine + O-Phosphohomoserine => Orthophosphate + Cystathionine in the chloroplast. CTH synthase (EC 2.5.1.48), encoded by ATZin9_3G10150.
- Cysteine + O-Succinyl-L-homoserine <=> Cystathionine + Succinate in the chloroplast. O-succinyl-L-homoserine succinate-lyase (adding cysteine) (EC 2.5.1.48), no gene assigned. Imported from aragem model, gpr from Uniprot
- Serine + Homocysteine <=> H2O, water + Cystathionine in the chloroplast. L-serine hydro-lyase (adding homocysteine; L-cystathionine-forming) (EC 4.2.1.22), no gene assigned. Evidence and GPR from Uniprot or BRENDA
- H2O, water + D-Cysteine => Ammonia + Pyruvate + H+, proton + Hydrosulfide in the chloroplast. D-cysteine sulfide-lyase (deaminating; pyruvate-forming) (EC 4.4.1.15), no gene assigned. Imported from aragem model, gpr from Uniprot
- H+, proton + Hydrosulfide + O-Succinyl-L-homoserine => Homocysteine + Succinate in the chloroplast. O4-succinyl-L-homoserine:hydrogen sulfide S-(3-amino-3-carboxypropyl)transferase; (EC 2.5.1.48), no gene assigned. Imported from aragem model, gpr from Uniprot
- Homocysteine + 5-Methyltetrahydropteroyltri-L-glutamate => L-Methionine + Tetrahydropteroyltri-L-glutamate in the chloroplast. 5-Methyltetrahydropteroyltri-L-glutamate:L-homocysteine S-methyltransferase (EC 2.1.1.14), encoded by ATZin9_5G28390.
- H2O, water + Adenosine 5-triphosphate + L-Methionine => Orthophosphate + Diphosphate, Pyrophosphate + S-Adenosylmethionine in the chloroplast. ATP:L-methionine S-adenosyltransferase (EC 2.5.1.6), no gene assigned. Evidence and GPR from Uniprot or BRENDA
- H+, proton + Homoserine + Succinyl-CoA <=> CoA + O-Succinyl-L-homoserine in the chloroplast. succinyl-CoA:L-homoserine O-succinyltransferase (EC 2.3.1.46), no gene assigned.
- H2O, water + O-Succinyl-L-homoserine => Ammonia + 2-Oxobutanoate + Succinate in the chloroplast. O-succinyl-L-homoserine succinate-lyase (deaminating; 2-oxobutanoate-forming) (EC 2.5.1.48), no gene assigned. Imported from aragem model, gpr from Uniprot
- Hydrosulfide + O-Acetyl-L-serine => Acetate + Cysteine in the chloroplast. O3-acetyl-L-serine:hydrogen-sulfide 2-amino-2-carboxyethyltransferase; (EC 2.5.1.47), encoded by ATZin9_2G43820.
- Cysteine => D-Cysteine in the chloroplast. cysteine racemase (EC 5.1.1.10), no gene assigned. Evidence and GPR from Uniprot or BRENDA
- H2O, water + Adenosylhomocysteine => Homocysteine + Adenosine in the chloroplast. S-adenosyl-L-homocysteine hydrolase (EC 3.13.2.1), no gene assigned. Evidence and GPR from Uniprot or BRENDA
- Mercaptopyruvate + Thioredoxin => Pyruvate + 2 H+, proton + Hydrosulfide + Thioredoxin disulfide in the chloroplast. 3-mercaptopyruvate:sulfide sulfurtransferase (EC 2.8.1.2), no gene assigned. Evidence and GPR from Uniprot or BRENDA
- Adenosine 5-triphosphate + Homoserine => Adenosine 5-diphosphate + H+, proton + O-Phosphohomoserine in the chloroplast. H-Ser kinase (EC 2.7.1.39), encoded by ATZin9_2G18590.
- O-Acetyl-L-serine + Thiosulfate => Acetate + H+, proton + S-Sulfo-L-cysteine in the chloroplast. O-acetyl-L-serine:thiosulfate 2-amino-2-carboxyethyltransferase (EC 2.5.1.144), encoded by At3g03630. Imported from aragem model, gpr from Uniprot
- Serine => H2O, water + Dehydroalanine in the chloroplast. L-serine hydro-lyase (EC 4.3.1.17), no gene assigned. Evidence and GPR from Uniprot or BRENDA